KBase model GCF_000023205.1: genome-scale metabolic model of Micrococcus luteus NCTC 2665

The model has 1036 reactions, 993 metabolites and 605 genes. Metabolites by compartment: cytosol 916, extracellular space 77.
The model file names no subsystems; reactions are grouped by the subsystem or pathway that their identifiers have in BiGG, VMH, KEGG or MetaCyc, so a group may be only a fragment of its pathway.

Subsystems (reactions, genes):
- Reactions with no subsystem: 193, 162
- Exchange and demand reactions: 78, 0
- Glycerophospholipid metabolism: 71, 12
- Transport: 54, 36
- Purine metabolism: 53, 45
- Pyrimidine metabolism: 38, 32
- Fatty acid biosynthesis: 28, 15
- Porphyrin and chlorophyll metabolism: 21, 12
- Valine, leucine and isoleucine degradation: 20, 20
- Arginine and proline metabolism: 19, 15
- Glycine, serine and threonine metabolism: 19, 24
- Phenylalanine, tyrosine and tryptophan biosynthesis: 19, 16
- Transport, Inner Membrane: 18, 15
- Lipopolysaccharide biosynthesis: 18, 0
- Glycolysis / Gluconeogenesis: 17, 28
- Fatty acid elongation: 17, 10
- Histidine metabolism: 15, 18
- Alanine, aspartate and glutamate metabolism: 15, 20
- Ubiquinone and other terpenoid-quinone biosynthesis: 14, 10
- Folate biosynthesis: 13, 8
- Cysteine and methionine metabolism: 13, 14
- Terpenoid backbone biosynthesis: 13, 7
- Nicotinate and nicotinamide metabolism: 12, 10
- Pantothenate and CoA biosynthesis: 11, 8
- Propanoate metabolism: 10, 12
- Lipopolysaccharide Biosynthesis / Recycling: 10, 0
- Riboflavin metabolism: 9, 6
- Lysine biosynthesis: 9, 5
- Amino sugar and nucleotide sugar metabolism: 9, 8
- Pentose phosphate pathway: 9, 9
- Citrate cycle (TCA cycle): 8, 7
- Valine, leucine and isoleucine biosynthesis: 8, 7
- Peptidoglycan biosynthesis: 7, 5
- Oxidative Phosphorylation: 7, 10
- One carbon pool by folate: 7, 4
- Thiamine metabolism: 6, 5
- Starch and sucrose metabolism: 5, 4
- beta-Alanine metabolism: 5, 12
- Inorganic Ion Transport and Metabolism: 5, 10
- Fatty Acid Degradation: 5, 11
- Glyoxylate and dicarboxylate metabolism: 5, 8
- Streptomycin biosynthesis: 5, 2
- Cofactor and Prosthetic Group Biosynthesis: 4, 7
- Pyruvate metabolism: 4, 4
- Vitamin B6 metabolism: 4, 5
- Phenylalanine metabolism: 4, 6
- Transport, extracellular: 4, 3
- Carotenoid biosynthesis: 3, 1
- Methane metabolism: 3, 4
- Transport, Vacuolar: 3, 2
- Inositol phosphate metabolism: 3, 3
- Tyrosine metabolism: 3, 3
- Nitrogen metabolism: 3, 2
- Citric Acid Cycle: 3, 5
- Fructose and mannose metabolism: 3, 4
- D-Glutamine and D-glutamate metabolism: 3, 3
- Glycerolipid metabolism: 3, 6
- Cysteine Metabolism: 2, 3
- Taurine and hypotaurine metabolism: 2, 2
- Carbon fixation in photosynthetic organisms: 2, 3
- Sulfur metabolism: 2, 1
- Pentose and glucuronate interconversions: 2, 2
- Galactose metabolism: 2, 2
- Butanoate metabolism: 2, 7
- superpathway of chorismate metabolism: 2, 1
- Glutathione metabolism: 2, 5
- adenosylcobalamin biosynthesis II (aerobic): 2, 1
- D-Alanine metabolism: 2, 1
- aerobic respiration I (cytochrome c): 2, 5
- Synthesis and degradation of ketone bodies: 2, 3
- long-chain fatty acid activation: 2, 6
- Valine, leucine, and isoleucine metabolism: 2, 4
- Lipid A-core biosynthesis (E. coli K-12): 2, 0
- Benzoate degradation: 1, 2
- (aminomethyl)phosphonate degradation: 1, 1
- Methionine Metabolism: 1, 1
- Purine and Pyrimidine Biosynthesis: 1, 1
- glycerol degradation I: 1, 1
- Butirosin and neomycin biosynthesis: 1, 1
- Teichoic acid biosynthesis: 1, 1
- Peptidoglycan Metabolism: 1, 2
- 1,3-propanediol biosynthesis (engineered): 1, 1
- Lipoic acid metabolism: 1, 2
- superoxide radicals degradation: 1, 1
- TCA cycle VII (acetate-producers): 1, 1
- Lysine degradation: 1, 0
- heterolactic fermentation: 1, 1
- ATP biosynthesis: 1, 5
- trehalose degradation III: 1, 1
- ophiobolin F biosynthesis: 1, 1
- enterobacterial common antigen biosynthesis: 1, 1
- Quinone Biosynthesis: 1, 1
- pyruvate to cytochrome bo oxidase electron transfer: 1, 1
- L-valine degradation I: 1, 1
- Carbon fixation pathways in prokaryotes: 1, 4
- Channel-type facilitator: 1, 6
- Nucleotide Metabolism: 1, 1
- superpathway of histidine, purine, and pyrimidine biosynthesis: 1, 1
- Respiration: 1, 2
- sedoheptulose bisphosphate bypass: 1, 1
- Alternate Carbon: 1, 1
- pentose phosphate pathway (oxidative branch) I: 1, 2
- Fatty acid activation: 1, 6
- Alternate Carbon Metabolism: 1, 1
- Lipids: 1, 0
- Fatty acid synthesis: 1, 0
- Toluene degradation: 1, 0
- superpathway of (Kdo)2-lipid A biosynthesis: 1, 0
- L-lysine biosynthesis I: 1, 0

Biomass reaction GramNegativeBiomass auto biomass: 35.5403 H2O + 40.1102 ATP + 0.00309647 NAD + 0.00309647 NADP + 0.00309647 CoA + 0.00309647 FAD + 0.00309647 Pyridoxal phosphate + 0.00309647 S-Adenosyl-L-methionine + 0.219088 L-Glutamate + 0.00309647 Heme + 0.00309647 Mn2+ + 0.50987 Glycine + 0.00309647 Zn2+ + 0.427934 L-Alanine + 0.135407 GTP + 0.285438 L-Lysine + 0.200831 L-Aspartate + 0.00309647 GSH + 0.00309647 Sulfate + 0.246697 L-Arginine + 0.0841036 CTP + 0.219088 L-Glutamine + 0.179456 L-Serine + 0.00309647 TPP + 0.00309647 Cu2+ + 0.127801 L-Methionine + 0.0908319 UTP + 0.00309647 Ca2+ + 0.0472019 L-Tryptophan + 0.154519 L-Phenylalanine + 0.120677 L-Tyrosine + 0.0761465 L-Cysteine + 0.00309647 Tetrahydrofolate + 0.00309647 Cl- + 0.375389 L-Leucine + 0.00864911 dATP + 0.00309647 Putrescine + 0.0792636 L-Histidine + 0.184355 L-Proline + 0.200831 L-Asparagine + 0.00309647 Co2+ + 0.352233 L-Valine + 0.211073 L-Threonine + 0.00309647 Calomide + 0.00309647 10-Formyltetrahydrofolate + 0.00309647 K+ + 0.00309647 Riboflavin + 0.0233846 dGTP + 0.00309647 Mg + 0.00309647 Spermidine + 0.241799 L-Isoleucine + 0.00309647 5-Methyltetrahydrofolate + 0.0233846 dCTP + 0.00864911 TTP + 0.00309647 Siroheme + 0.0250106 Bactoprenyl diphosphate + 0.00309647 Fe2+ + 0.00309647 fe3 + 0.00309647 ACP + 0.00309647 2-Demethylmenaquinone 8 + 0.0250106 core oligosaccharide lipid A + 0.00309647 Menaquinone 8 + 0.010648 phosphatidylethanolamine dioctadecanoyl + 0.010648 Phosphatidylglycerol dioctadecanoyl + 0.00309647 Ubiquinone-8 + 0.0250106 Peptidoglycan polymer (n subunits) + 0.010648 Diisoheptadecanoylphosphatidylethanolamine + 0.010648 Dianteisoheptadecanoylphosphatidylethanolamine + 0.010648 Diisoheptadecanoylphosphatidylglycerol + 0.010648 Dianteisoheptadecanoylphosphatidylglycerol + 0.010648 Stearoylcardiolipin (B. subtilis) + 0.010648 Isoheptadecanoylcardiolipin (B. subtilis) + 0.010648 Anteisoheptadecanoylcardiolipin (B. subtilis) + Protein biosynthesis + DNA replication + RNA transcription => 40 ADP + 39.9969 Phosphate + 0.484586 PPi + 40 H+ + 0.00309647 Dimethylbenzimidazole + 0.00309647 Cobinamide + Biomass + 0.00309647 apo-ACP + 0.0250106 Peptidoglycan polymer (n-1 subunits)